Metabolic pathways - Caulobacter sp. NIBR1757 (part 3 of 6)
KEGG pathway caub01100
Organism: Caulobacter sp. NIBR1757 (Prokaryotes > Bacteria > Alphaproteobacteria > Caulobacter)
Projected from a reference pathway through KEGG orthologs, so not all of it need apply to this organism.
Only part of this genome's gene assignments is listed here.

Tetrahydrofolate biosynthesis, GTP => THF (module M00126, partly present)
1) GTP <=> Formamidopyrimidine nucleoside triphosphate. Reaction R00428 (folE), as in step 1 of module M00988.
2) Formamidopyrimidine nucleoside triphosphate <=> 2,5-Diaminopyrimidine nucleoside triphosphate. Reaction R05046 (folE), as in step 2 of module M00988.
3) 2,5-Diaminopyrimidine nucleoside triphosphate <=> 2,5-Diamino-6-(5'-triphosphoryl-3',4'-trihydroxy-2'-oxopentyl)-amino-4-oxopyrimidine. Reaction R05048 (folE), as in step 3 of module M00988.
4) 2,5-Diamino-6-(5'-triphosphoryl-3',4'-trihydroxy-2'-oxopentyl)-amino-4-oxopyrimidine <=> 7,8-Dihydroneopterin 3'-triphosphate. Reaction R04639 (folE), as in step 4 of module M00988.
5) 7,8-Dihydroneopterin 3'-triphosphate <=> Dihydroneopterin phosphate. Reaction R04638.
6) Dihydroneopterin phosphate <=> 7,8-Dihydroneopterin. Reaction R04621.
7) 7,8-Dihydroneopterin <=> 6-(Hydroxymethyl)-7,8-dihydropterin. Reaction R03504.
8) 6-(Hydroxymethyl)-7,8-dihydropterin <=> 6-Hydroxymethyl-7,8-dihydropterin diphosphate. Reaction R03503.
9) From the product of step 7: 6-(Hydroxymethyl)-7,8-dihydropterin <=> Dihydropteroate. 6-(Hydroxymethyl)-7,8-dihydropterin + 4-Aminobenzoate <=> Dihydropteroate + H2O (R03066, EC 2.5.1.15). Catalysed by dihydropteroate synthase: folP (AMEJIAPC_00882).
10) From the product of step 8: 6-Hydroxymethyl-7,8-dihydropterin diphosphate <=> Dihydropteroate. 6-Hydroxymethyl-7,8-dihydropterin diphosphate + 4-Aminobenzoate <=> Diphosphate + Dihydropteroate (R03067, EC 2.5.1.15). Catalysed by dihydropteroate synthase: folP.
11) Dihydropteroate <=> Dihydrofolate. ATP + Dihydropteroate + L-Glutamate <=> ADP + Orthophosphate + Dihydrofolate (R02237, EC 6.3.2.12, 6.3.2.17). Catalysed by dihydrofolate synthase / folylpolyglutamate synthase: folC (AMEJIAPC_00247).
12) Dihydrofolate <=> Tetrahydrofolate. Tetrahydrofolate + NAD+ <=> Dihydrofolate + NADH + H+ (R00936, EC 1.5.1.3). Catalysed by dihydrofolate reductase: folA (AMEJIAPC_01287). Alternatively: Tetrahydrofolate + NADP+ <=> Dihydrofolate + NADPH + H+ (R00939, EC 1.5.1.3). Catalysed by dihydrofolate reductase: folA.

KDO2-lipid A biosynthesis, Raetz pathway, LpxL-LpxM type (module M00060, partly present)
1) UDP-N-acetyl-alpha-D-glucosamine <=> UDP-3-O-(3-hydroxytetradecanoyl)-N-acetylglucosamine. (3R)-3-Hydroxytetradecanoyl-[acyl-carrier protein] + UDP-N-acetyl-alpha-D-glucosamine <=> Acyl-carrier protein + UDP-3-O-(3-hydroxytetradecanoyl)-N-acetylglucosamine (R04567, EC 2.3.1.129). Catalysed by UDP-N-acetylglucosamine acyltransferase: lpxA (AMEJIAPC_01687).
2) UDP-3-O-(3-hydroxytetradecanoyl)-N-acetylglucosamine <=> UDP-3-O-(3-hydroxytetradecanoyl)-D-glucosamine. UDP-3-O-(3-hydroxytetradecanoyl)-N-acetylglucosamine + H2O <=> UDP-3-O-(3-hydroxytetradecanoyl)-D-glucosamine + Acetate (R04587, EC 3.5.1.108). Catalysed by UDP-3-O-[3-hydroxymyristoyl] N-acetylglucosamine deacetylase: lpxC (AMEJIAPC_02902).
3) UDP-3-O-(3-hydroxytetradecanoyl)-D-glucosamine <=> UDP-2,3-bis(3-hydroxytetradecanoyl)glucosamine. UDP-3-O-(3-hydroxytetradecanoyl)-D-glucosamine + (3R)-3-Hydroxytetradecanoyl-[acyl-carrier protein] <=> UDP-2,3-bis(3-hydroxytetradecanoyl)glucosamine + Acyl-carrier protein (R04550, EC 2.3.1.191). Catalysed by UDP-3-O-[3-hydroxymyristoyl] glucosamine N-acyltransferase: lpxD (AMEJIAPC_01685).
4) UDP-2,3-bis(3-hydroxytetradecanoyl)glucosamine <=> Lipid X. UDP-2,3-bis(3-hydroxytetradecanoyl)glucosamine + H2O <=> UMP + Lipid X (R04549, EC 3.6.1.54). Catalysed by UDP-2,3-diacylglucosamine hydrolase: lpxI (AMEJIAPC_01688).
5) UDP-2,3-bis(3-hydroxytetradecanoyl)glucosamine + Lipid X <=> Lipid A disaccharide. UDP-2,3-bis(3-hydroxytetradecanoyl)glucosamine + Lipid X <=> UDP + Lipid A disaccharide (R04606, EC 2.4.1.182). Catalysed by lipid-A-disaccharide synthase: lpxB (AMEJIAPC_01689).
6) Lipid A disaccharide <=> 2,3,2'3'-Tetrakis(3-hydroxytetradecanoyl)-D-glucosaminyl-1,6-beta-D-glucosamine 1,4'-bisphosphate. ATP + Lipid A disaccharide <=> ADP + 2,3,2'3'-Tetrakis(3-hydroxytetradecanoyl)-D-glucosaminyl-1,6-beta-D-glucosamine 1,4'-bisphosphate (R04657, EC 2.7.1.130). Catalysed by tetraacyldisaccharide 4'-kinase: lpxK (AMEJIAPC_03824).
7) 2,3,2'3'-Tetrakis(3-hydroxytetradecanoyl)-D-glucosaminyl-1,6-beta-D-glucosamine 1,4'-bisphosphate <=> 3-Deoxy-D-manno-octulosonyl-lipid IV(A). 2,3,2'3'-Tetrakis(3-hydroxytetradecanoyl)-D-glucosaminyl-1,6-beta-D-glucosamine 1,4'-bisphosphate + CMP-3-deoxy-D-manno-octulosonate <=> 3-Deoxy-D-manno-octulosonyl-lipid IV(A) + CMP (R04658, EC 2.4.99.12). Catalysed by 3-deoxy-D-manno-octulosonic-acid transferase: waaA (AMEJIAPC_03825).
8) 3-Deoxy-D-manno-octulosonyl-lipid IV(A) <=> KDO2-lipid IVA. 3-Deoxy-D-manno-octulosonyl-lipid IV(A) + CMP-3-deoxy-D-manno-octulosonate <=> KDO2-lipid IVA + CMP (R05074, EC 2.4.99.13). Catalysed by 3-deoxy-D-manno-octulosonic-acid transferase: waaA.
9) KDO2-lipid IVA <=> Lauroyl-KDO2-lipid IV(A). Dodecanoyl-[acyl-carrier protein] + KDO2-lipid IVA <=> Lauroyl-KDO2-lipid IV(A) + Acyl-carrier protein (R05146, EC 2.3.1.241). Catalysed by Kdo2-lipid IVA lauroyltransferase/acyltransferase: lpxL (AMEJIAPC_01339).
10) Lauroyl-KDO2-lipid IV(A) <=> KDO2-lipid A. Reaction R05075.

Histidine biosynthesis, PRPP => histidine (module M00026, partly present)
1) 5-Phospho-alpha-D-ribose 1-diphosphate <=> 1-(5-Phospho-D-ribosyl)-ATP. 1-(5-Phospho-D-ribosyl)-ATP + Diphosphate <=> ATP + 5-Phospho-alpha-D-ribose 1-diphosphate (R01071, EC 2.4.2.17). Catalysed by ATP phosphoribosyltransferase: hisG (AMEJIAPC_00720); ATP phosphoribosyltransferase regulatory subunit: hisZ (AMEJIAPC_00719).
2) 1-(5-Phospho-D-ribosyl)-ATP <=> Phosphoribosyl-AMP. 1-(5-Phospho-D-ribosyl)-ATP + H2O <=> Phosphoribosyl-AMP + Diphosphate (R04035, EC 3.6.1.31). Catalysed by phosphoribosyl-ATP pyrophosphohydrolase: hisE (AMEJIAPC_00149).
3) Phosphoribosyl-AMP <=> 5-(5-Phospho-D-ribosylaminoformimino)-1-(5-phosphoribosyl)-imidazole-4-carboxamide. Phosphoribosyl-AMP + H2O <=> 5-(5-Phospho-D-ribosylaminoformimino)-1-(5-phosphoribosyl)-imidazole-4-carboxamide (R04037, EC 3.5.4.19). Catalysed by phosphoribosyl-AMP cyclohydrolase: hisI (AMEJIAPC_03467).
4) 5-(5-Phospho-D-ribosylaminoformimino)-1-(5-phosphoribosyl)-imidazole-4-carboxamide <=> N-(5'-Phospho-D-1'-ribulosylformimino)-5-amino-1-(5''-phospho-D-ribosyl)-4-imidazolecarboxamide (R04640, EC 5.3.1.16). Catalysed by phosphoribosylformimino-5-aminoimidazole carboxamide ribotide isomerase: hisA (AMEJIAPC_00147).
5) N-(5'-Phospho-D-1'-ribulosylformimino)-5-amino-1-(5''-phospho-D-ribosyl)-4-imidazolecarboxamide <=> D-erythro-1-(Imidazol-4-yl)glycerol 3-phosphate. N-(5'-Phospho-D-1'-ribulosylformimino)-5-amino-1-(5''-phospho-D-ribosyl)-4-imidazolecarboxamide + L-Glutamine <=> D-erythro-1-(Imidazol-4-yl)glycerol 3-phosphate + 1-(5'-Phosphoribosyl)-5-amino-4-imidazolecarboxamide + L-Glutamate (R04558, EC 4.3.2.10). Catalysed by imidazole glycerol-phosphate synthase subunit HisF: hisF_1 (AMEJIAPC_00148), hisF_2 (AMEJIAPC_02984); imidazole glycerol-phosphate synthase subunit HisH: hisH_1 (AMEJIAPC_00146), hisH_2 (AMEJIAPC_02983).
6) D-erythro-1-(Imidazol-4-yl)glycerol 3-phosphate <=> 3-(Imidazol-4-yl)-2-oxopropyl phosphate. Reaction R03457.
7) 3-(Imidazol-4-yl)-2-oxopropyl phosphate <=> L-Histidinol phosphate. L-Histidinol phosphate + 2-Oxoglutarate <=> 3-(Imidazol-4-yl)-2-oxopropyl phosphate + L-Glutamate (R03243, EC 2.6.1.9). Catalysed by histidinol-phosphate aminotransferase: hisC_2 (AMEJIAPC_01888).
8) L-Histidinol phosphate <=> L-Histidinol. Reaction R03013.
9) L-Histidinol <=> L-Histidinal. L-Histidinol + NAD+ <=> L-Histidinal + NADH + H+ (R03012, EC 1.1.1.23). Catalysed by histidinol dehydrogenase: hisD (AMEJIAPC_02400).
10) L-Histidinal <=> L-Histidine. L-Histidinal + H2O + NAD+ <=> L-Histidine + NADH + H+ (R01163, EC 1.1.1.23). Catalysed by histidinol dehydrogenase: hisD.

Deoxyribonucleotide biosynthesis, ADP/GDP/CDP/UDP => dATP/dGTP/dCTP/dUTP (module M00053, partly present)
1) ADP <=> dADP. dADP + Thioredoxin disulfide + H2O <=> Thioredoxin + ADP (R02017, EC 1.17.4.1). Catalysed by ribonucleoside-diphosphate reductase beta chain: nrdB.
2) dADP <=> dATP. ATP + dADP <=> ADP + dATP (R01137, EC 2.7.4.6). Catalysed by nucleoside-diphosphate kinase: ndk.
3) New starting compound: GDP <=> dGDP. dGDP + Thioredoxin disulfide + H2O <=> GDP + Thioredoxin (R02019, EC 1.17.4.1). Catalysed by ribonucleoside-diphosphate reductase beta chain: nrdB.
4) dGDP <=> dGTP. ATP + dGDP <=> ADP + dGTP (R01857, EC 2.7.4.6). Catalysed by nucleoside-diphosphate kinase: ndk.
5) New starting compound: CDP <=> dCDP. dCDP + Thioredoxin disulfide + H2O <=> Thioredoxin + CDP (R02024, EC 1.17.4.1). Catalysed by ribonucleoside-diphosphate reductase beta chain: nrdB.
6) dCDP <=> dCTP. ATP + dCDP <=> ADP + dCTP (R02326, EC 2.7.4.6). Catalysed by nucleoside-diphosphate kinase: ndk.
7) New starting compound: UDP <=> dUDP. Reaction R02018 (nrdB), as in step 1 of module M00938.
8) dUDP <=> dUTP. Reaction R02331 (ndk), as in step 2 of module M00938.

Methionine biosynthesis, aspartate => homoserine => methionine (module M00017, partly present)
1) L-Aspartate <=> 4-Phospho-L-aspartate. Reaction R00480 (lysC), as in step 1 of module M00016.
2) 4-Phospho-L-aspartate <=> L-Aspartate 4-semialdehyde. Reaction R02291 (asd2), as in step 2 of module M00016.
3) L-Aspartate 4-semialdehyde <=> L-Homoserine. Reaction R01773 (hom), as in step 3 of module M00018. Alternatively: Reaction R01775 (hom), as in step 3 of module M00018.
4) L-Homoserine <=> O-Succinyl-L-homoserine. Succinyl-CoA + L-Homoserine <=> CoA + O-Succinyl-L-homoserine (R01777, EC 2.3.1.46). Catalysed by homoserine O-acetyltransferase/O-succinyltransferase: metXA (AMEJIAPC_00459).
5) O-Succinyl-L-homoserine <=> L-Cystathionine. Reaction R03260.
6) From the product of step 3: L-Homoserine <=> O-Phospho-L-homoserine. Reaction R01771 (thrB), as in step 4 of module M00018.
7) O-Phospho-L-homoserine <=> L-Cystathionine. Reaction R13363.
8) L-Cystathionine <=> L-Homocysteine. L-Cystathionine + H2O <=> L-Homocysteine + Ammonia + Pyruvate (R01286, EC 4.4.1.13). Catalysed by cysteine-S-conjugate beta-lyase: metC_1 (AMEJIAPC_01781).
9) L-Homocysteine <=> L-Methionine. 5-Methyltetrahydrofolate + L-Homocysteine <=> Tetrahydrofolate + L-Methionine (R00946, EC 2.1.1.13). Catalysed by 5-methyltetrahydrofolate--homocysteine methyltransferase: metH_1 (AMEJIAPC_01613), metH_2 (AMEJIAPC_01615).

Heme biosynthesis, plants and bacteria, glutamate => heme (module M00121, partly present)
1) L-Glutamate <=> L-Glutamyl-tRNA(Glu). tRNA(Glu) + L-Glutamate + ATP <=> L-Glutamyl-tRNA(Glu) + Diphosphate + AMP (R05578, EC 6.1.1.17). Catalysed by glutamyl-tRNA synthetase: gltX_2 (AMEJIAPC_03585).
2) L-Glutamyl-tRNA(Glu) <=> (S)-4-Amino-5-oxopentanoate. Reaction R04109.
3) (S)-4-Amino-5-oxopentanoate <=> 5-Aminolevulinate. 5-Aminolevulinate <=> (S)-4-Amino-5-oxopentanoate (R02272, EC 5.4.3.8). Catalysed by glutamate-1-semialdehyde 2,1-aminomutase: fumI (AMEJIAPC_00943).
4) 5-Aminolevulinate <=> Porphobilinogen. 2 5-Aminolevulinate <=> Porphobilinogen + 2 H2O (R00036, EC 4.2.1.24). Catalysed by porphobilinogen synthase: hemB (AMEJIAPC_01808).
5) Porphobilinogen <=> Hydroxymethylbilane. 4 Porphobilinogen + H2O <=> Hydroxymethylbilane + 4 Ammonia (R00084, EC 2.5.1.61). Catalysed by hydroxymethylbilane synthase: hemC (AMEJIAPC_00180).
6) Hydroxymethylbilane <=> Uroporphyrinogen III. Reaction R03165.
7) Uroporphyrinogen III <=> Coproporphyrinogen III. Uroporphyrinogen III <=> Coproporphyrinogen III + 4 CO2 (R03197, EC 4.1.1.37). Catalysed by uroporphyrinogen decarboxylase: hemE (AMEJIAPC_00077).
8) Coproporphyrinogen III <=> Protoporphyrinogen IX. Coproporphyrinogen III + Oxygen <=> Protoporphyrinogen IX + 2 CO2 + 2 H2O (R03220, EC 1.3.3.3). Catalysed by coproporphyrinogen III oxidase: hemF (AMEJIAPC_00957). Alternatively: Coproporphyrinogen III + 2 S-Adenosyl-L-methionine <=> Protoporphyrinogen IX + 2 CO2 + 2 L-Methionine + 2 5'-Deoxyadenosine (R06895, EC 1.3.98.3). Catalysed by oxygen-independent coproporphyrinogen III oxidase: hemN (AMEJIAPC_01241).
9) Protoporphyrinogen IX <=> Protoporphyrin. Reaction R03222 or R09489 or R12605.
10) Protoporphyrin <=> Heme. Protoporphyrin + Fe2+ <=> Heme + 2 H+ (R00310, EC 4.98.1.1). Catalysed by protoporphyrin/coproporphyrin ferrochelatase: hemH (AMEJIAPC_00078).

C5 isoprenoid biosynthesis, non-mevalonate pathway (module M00096, partly present)
1) D-Glyceraldehyde 3-phosphate + Pyruvate <=> 1-Deoxy-D-xylulose 5-phosphate. Pyruvate + D-Glyceraldehyde 3-phosphate <=> 1-Deoxy-D-xylulose 5-phosphate + CO2 (R05636, EC 2.2.1.7). Catalysed by 1-deoxy-D-xylulose-5-phosphate synthase: dxs_1 (AMEJIAPC_01538).
2) 1-Deoxy-D-xylulose 5-phosphate <=> 2-C-Methyl-D-erythritol 4-phosphate. 2-C-Methyl-D-erythritol 4-phosphate + NADP+ <=> 1-Deoxy-D-xylulose 5-phosphate + NADPH + H+ (R05688, EC 1.1.1.267). Catalysed by 1-deoxy-D-xylulose-5-phosphate reductoisomerase: dxr (AMEJIAPC_01681).
3) 2-C-Methyl-D-erythritol 4-phosphate <=> 4-(Cytidine 5'-diphospho)-2-C-methyl-D-erythritol. 2-C-Methyl-D-erythritol 4-phosphate + CTP <=> 4-(Cytidine 5'-diphospho)-2-C-methyl-D-erythritol + Diphosphate (R05633, EC 2.7.7.60). Catalysed by 2-C-methyl-D-erythritol 4-phosphate cytidylyltransferase / 2-C-methyl-D-erythritol 2,4-cyclodiphosphate synthase: ispDF (AMEJIAPC_02308).
4) 4-(Cytidine 5'-diphospho)-2-C-methyl-D-erythritol <=> 2-Phospho-4-(cytidine 5'-diphospho)-2-C-methyl-D-erythritol. 4-(Cytidine 5'-diphospho)-2-C-methyl-D-erythritol + ATP <=> 2-Phospho-4-(cytidine 5'-diphospho)-2-C-methyl-D-erythritol + ADP (R05634, EC 2.7.1.148). Catalysed by 4-diphosphocytidyl-2-C-methyl-D-erythritol kinase: ispE (AMEJIAPC_03039).
5) 2-Phospho-4-(cytidine 5'-diphospho)-2-C-methyl-D-erythritol <=> 2-C-Methyl-D-erythritol 2,4-cyclodiphosphate. 2-Phospho-4-(cytidine 5'-diphospho)-2-C-methyl-D-erythritol <=> 2-C-Methyl-D-erythritol 2,4-cyclodiphosphate + CMP (R05637, EC 4.6.1.12). Catalysed by 2-C-methyl-D-erythritol 4-phosphate cytidylyltransferase / 2-C-methyl-D-erythritol 2,4-cyclodiphosphate synthase: ispDF.
6) 2-C-Methyl-D-erythritol 2,4-cyclodiphosphate <=> 1-Hydroxy-2-methyl-2-butenyl 4-diphosphate. 2-C-Methyl-D-erythritol 2,4-cyclodiphosphate + 2 Reduced ferredoxin <=> 1-Hydroxy-2-methyl-2-butenyl 4-diphosphate + H2O + 2 Oxidized ferredoxin (R08689, EC 1.17.7.1). Catalysed by (E)-4-hydroxy-3-methylbut-2-enyl-diphosphate synthase: ispG (AMEJIAPC_03258). Alternatively: 1-Hydroxy-2-methyl-2-butenyl 4-diphosphate + H2O + Oxidized flavodoxin <=> 2-C-Methyl-D-erythritol 2,4-cyclodiphosphate + Reduced flavodoxin (R10859, EC 1.17.7.3). Catalysed by (E)-4-hydroxy-3-methylbut-2-enyl-diphosphate synthase: ispG.
7) 1-Hydroxy-2-methyl-2-butenyl 4-diphosphate <=> Isopentenyl diphosphate. 1-Hydroxy-2-methyl-2-butenyl 4-diphosphate + 2 Reduced ferredoxin + 2 H+ <=> Isopentenyl diphosphate + 2 Oxidized ferredoxin + H2O (R05884, EC 1.17.7.4). Catalysed by 4-hydroxy-3-methylbut-2-en-1-yl diphosphate reductase: ispH (AMEJIAPC_03926).
8) Isopentenyl diphosphate <=> Dimethylallyl diphosphate. Reaction R01123.

Pimeloyl-ACP biosynthesis, BioC-BioH pathway, malonyl-ACP => pimeloyl-ACP (module M00572, partly present)
1) Malonyl-[acyl-carrier protein] <=> Malonyl-[acp] methyl ester. Reaction R09543.
2) Malonyl-[acp] methyl ester <=> 3-Ketoglutaryl-[acp] methyl ester. Malonyl-[acp] methyl ester + Malonyl-[acyl-carrier protein] <=> 3-Ketoglutaryl-[acp] methyl ester + CO2 + Acyl-carrier protein (R10115, EC 2.3.1.179). Catalysed by 3-oxoacyl-[acyl-carrier-protein] synthase II: fabF_1, fabB_2.
3) 3-Ketoglutaryl-[acp] methyl ester <=> 3-Hydroxyglutaryl-[acp] methyl ester. 3-Ketoglutaryl-[acp] methyl ester + NADPH + H+ <=> 3-Hydroxyglutaryl-[acp] methyl ester + NADP+ (R10116, EC 1.1.1.100). Catalysed by 3-oxoacyl-[acyl-carrier protein] reductase: bacC_2, bacC_3, fabG_3, bacG, fabG1, fabG_4.
4) 3-Hydroxyglutaryl-[acp] methyl ester <=> Enoylglutaryl-[acp] methyl ester. 3-Hydroxyglutaryl-[acp] methyl ester <=> Enoylglutaryl-[acp] methyl ester + H2O (R10117, EC 4.2.1.59). Catalysed by 3-hydroxyacyl-[acyl-carrier-protein] dehydratase: fabZ.
5) Enoylglutaryl-[acp] methyl ester <=> Glutaryl-[acp] methyl ester. Enoylglutaryl-[acp] methyl ester + NADPH + H+ <=> Glutaryl-[acp] methyl ester + NADP+ (R10118, EC 1.3.1.10). Catalysed by enoyl-[acyl-carrier protein] reductase I: fabI.
6) Glutaryl-[acp] methyl ester <=> 3-Ketopimeloyl-[acp] methyl ester. Glutaryl-[acp] methyl ester + Malonyl-[acyl-carrier protein] <=> 3-Ketopimeloyl-[acp] methyl ester + CO2 + Acyl-carrier protein (R10119, EC 2.3.1.179). Catalysed by 3-oxoacyl-[acyl-carrier-protein] synthase II: fabF_1, fabB_2.
7) 3-Ketopimeloyl-[acp] methyl ester <=> 3-Hydroxypimeloyl-[acp] methyl ester. 3-Ketopimeloyl-[acp] methyl ester + NADPH + H+ <=> 3-Hydroxypimeloyl-[acp] methyl ester + NADP+ (R10120, EC 1.1.1.100). Catalysed by 3-oxoacyl-[acyl-carrier protein] reductase: bacC_2, bacC_3, fabG_3, bacG, fabG1, fabG_4.
8) 3-Hydroxypimeloyl-[acp] methyl ester <=> Enoylpimeloyl-[acp] methyl ester. 3-Hydroxypimeloyl-[acp] methyl ester <=> Enoylpimeloyl-[acp] methyl ester + H2O (R10121, EC 4.2.1.59). Catalysed by 3-hydroxyacyl-[acyl-carrier-protein] dehydratase: fabZ.
9) Enoylpimeloyl-[acp] methyl ester <=> Pimeloyl-[acyl-carrier protein] methyl ester. Enoylpimeloyl-[acp] methyl ester + NADPH + H+ <=> Pimeloyl-[acyl-carrier protein] methyl ester + NADP+ (R10122, EC 1.3.1.10). Catalysed by enoyl-[acyl-carrier protein] reductase I: fabI.
10) Pimeloyl-[acyl-carrier protein] methyl ester <=> Pimeloyl-[acyl-carrier protein]. Reaction R09725.

Riboflavin biosynthesis, plants and bacteria, GTP => riboflavin/FMN/FAD (module M00125, partly present)
1) GTP <=> 2,5-Diamino-6-(5-phospho-D-ribosylamino)pyrimidin-4(3H)-one. GTP + 4 H2O <=> Formate + 2,5-Diamino-6-(5-phospho-D-ribosylamino)pyrimidin-4(3H)-one + 2 Orthophosphate (R00425, EC 3.5.4.25). Catalysed by 3,4-dihydroxy 2-butanone 4-phosphate synthase / GTP cyclohydrolase II: ribBA (AMEJIAPC_01822).
2) 2,5-Diamino-6-(5-phospho-D-ribosylamino)pyrimidin-4(3H)-one <=> 5-Amino-6-(5'-phosphoribosylamino)uracil. 2,5-Diamino-6-(5-phospho-D-ribosylamino)pyrimidin-4(3H)-one + H2O <=> 5-Amino-6-(5'-phosphoribosylamino)uracil + Ammonia (R03459, EC 3.5.4.26). Catalysed by diaminohydroxyphosphoribosylaminopyrimidine deaminase / 5-amino-6-(5-phosphoribosylamino)uracil reductase: ribD_1 (AMEJIAPC_01820).
3) 5-Amino-6-(5'-phosphoribosylamino)uracil <=> 5-Amino-6-(5'-phospho-D-ribitylamino)uracil. 5-Amino-6-(5'-phospho-D-ribitylamino)uracil + NADP+ <=> 5-Amino-6-(5'-phosphoribosylamino)uracil + NADPH + H+ (R03458, EC 1.1.1.193). Catalysed by diaminohydroxyphosphoribosylaminopyrimidine deaminase / 5-amino-6-(5-phosphoribosylamino)uracil reductase: ribD_1.
4) 5-Amino-6-(5'-phospho-D-ribitylamino)uracil <=> 5-Amino-6-(1-D-ribitylamino)uracil. Reaction R07280.
5) New starting compound: D-Ribulose 5-phosphate <=> L-3,4-Dihydroxybutan-2-one 4-phosphate. D-Ribulose 5-phosphate <=> L-3,4-Dihydroxybutan-2-one 4-phosphate + Formate (R07281, EC 4.1.99.12). Catalysed by 3,4-dihydroxy 2-butanone 4-phosphate synthase / GTP cyclohydrolase II: ribBA.
6) 5-Amino-6-(1-D-ribitylamino)uracil + L-3,4-Dihydroxybutan-2-one 4-phosphate <=> 6,7-Dimethyl-8-(D-ribityl)lumazine. 5-Amino-6-(1-D-ribitylamino)uracil + L-3,4-Dihydroxybutan-2-one 4-phosphate <=> 6,7-Dimethyl-8-(D-ribityl)lumazine + 2 H2O + Orthophosphate (R04457, EC 2.5.1.78). Catalysed by 6,7-dimethyl-8-ribityllumazine synthase: ribH1 (AMEJIAPC_01823).
7) 6,7-Dimethyl-8-(D-ribityl)lumazine <=> Riboflavin. 2 6,7-Dimethyl-8-(D-ribityl)lumazine <=> Riboflavin + 5-Amino-6-(1-D-ribitylamino)uracil (R00066, EC 2.5.1.9). Catalysed by riboflavin synthase: ribE (AMEJIAPC_01821).
8) Riboflavin <=> FMN. Reaction R00549.
9) FMN <=> FAD. Reaction R00161.

De novo pyrimidine biosynthesis, glutamine (+ PRPP) => UMP (module M00051, partly present)
1) L-Glutamine <=> Carbamoyl phosphate. 2 ATP + L-Glutamine + HCO3- + H2O <=> 2 ADP + Orthophosphate + L-Glutamate + Carbamoyl phosphate (R00575, EC 6.3.5.5). Catalysed by carbamoyl-phosphate synthase large subunit: carB (AMEJIAPC_01115); carbamoyl-phosphate synthase small subunit: carA (AMEJIAPC_01122).
2) Carbamoyl phosphate <=> N-Carbamoyl-L-aspartate. Carbamoyl phosphate + L-Aspartate <=> Orthophosphate + N-Carbamoyl-L-aspartate (R01397, EC 2.1.3.2). Catalysed by aspartate carbamoyltransferase catalytic subunit: pyrB (AMEJIAPC_02167).
3) N-Carbamoyl-L-aspartate <=> (S)-Dihydroorotate. (S)-Dihydroorotate + H2O <=> N-Carbamoyl-L-aspartate (R01993, EC 3.5.2.3). Catalysed by dihydroorotase: pyrC (AMEJIAPC_02166), allB (AMEJIAPC_03555).
4) (S)-Dihydroorotate <=> Orotate. (S)-Dihydroorotate + Quinone <=> Orotate + Hydroquinone (R01868, EC 1.3.5.2). Catalysed by dihydroorotate dehydrogenase: pyrD (AMEJIAPC_00462).
5) Orotate + 5-Phospho-alpha-D-ribose 1-diphosphate <=> Orotidine 5'-phosphate. Orotidine 5'-phosphate + Diphosphate <=> Orotate + 5-Phospho-alpha-D-ribose 1-diphosphate (R01870, EC 2.4.2.10). Catalysed by orotate phosphoribosyltransferase: pyrE (AMEJIAPC_02557).
6) Orotidine 5'-phosphate <=> UMP. Orotidine 5'-phosphate <=> UMP + CO2 (R00965, EC 4.1.1.23). Catalysed by orotidine-5'-phosphate decarboxylase: pyrF (AMEJIAPC_00104).

Leucine degradation, leucine => acetoacetate + acetyl-CoA (module M00036, partly present)
1) L-Leucine <=> 4-Methyl-2-oxopentanoate. L-Leucine + 2-Oxoglutarate <=> 4-Methyl-2-oxopentanoate + L-Glutamate (R01090, EC 2.6.1.42). Catalysed by branched-chain amino acid aminotransferase: ilvE_1, ilvE_2.
2) 4-Methyl-2-oxopentanoate + Enzyme N6-(lipoyl)lysine => [Dihydrolipoyllysine-residue (2-methylpropanoyl)transferase] S-(3-methylbutanoyl)dihydrolipoyllysine. Reaction R07601 then R07602.
3) [Dihydrolipoyllysine-residue (2-methylpropanoyl)transferase] S-(3-methylbutanoyl)dihydrolipoyllysine <=> 3-Methylbutanoyl-CoA + Enzyme N6-(dihydrolipoyl)lysine. Reaction R04097.
4) Enzyme N6-(dihydrolipoyl)lysine <=> Enzyme N6-(lipoyl)lysine. Reaction R07618 (lpd3_1, lpd3_2), as in step 3 of module M00011.
5) From the product of step 3: 3-Methylbutanoyl-CoA <=> 3-Methylcrotonyl-CoA. 3-Methylbutanoyl-CoA + FAD <=> 3-Methylcrotonyl-CoA + FADH2 (R04095, EC 1.3.8.7). Catalysed by acyl-CoA dehydrogenase: mmgC_2.
6) 3-Methylcrotonyl-CoA <=> 3-Methylglutaconyl-CoA. ATP + 3-Methylcrotonyl-CoA + HCO3- <=> ADP + Orthophosphate + 3-Methylglutaconyl-CoA (R04138, EC 6.4.1.4). Catalysed by 3-methylcrotonyl-CoA carboxylase alpha subunit: accA1_2 (AMEJIAPC_02228).
7) 3-Methylglutaconyl-CoA <=> (S)-3-Hydroxy-3-methylglutaryl-CoA. (S)-3-Hydroxy-3-methylglutaryl-CoA <=> 3-Methylglutaconyl-CoA + H2O (R02085, EC 4.2.1.18). Catalysed by methylglutaconyl-CoA hydratase: menB (AMEJIAPC_02226).
8) (S)-3-Hydroxy-3-methylglutaryl-CoA <=> Acetoacetate. (S)-3-Hydroxy-3-methylglutaryl-CoA <=> Acetyl-CoA + Acetoacetate (R01360, EC 4.1.3.4). Catalysed by hydroxymethylglutaryl-CoA lyase: ccl (AMEJIAPC_01159).

Ubiquinone biosynthesis, prokaryotes, chorismate (+ polyprenyl-PP) => ubiquinol (module M00117, partly present)
1) Chorismate <=> 4-Hydroxybenzoate. Reaction R01302.
2) 4-Hydroxybenzoate + all-trans-Polyprenyl diphosphate <=> 4-Hydroxy-3-polyprenylbenzoate. all-trans-Polyprenyl diphosphate + 4-Hydroxybenzoate <=> 4-Hydroxy-3-polyprenylbenzoate + Diphosphate (R05000, EC 2.5.1.39). Catalysed by 4-hydroxybenzoate polyprenyltransferase: ubiA (AMEJIAPC_00802).
3) 4-Hydroxy-3-polyprenylbenzoate <=> 2-Polyprenylphenol. 2-Polyprenylphenol + CO2 <=> 4-Hydroxy-3-polyprenylbenzoate (R04985, EC 4.1.1.98). Catalysed by 4-hydroxy-3-polyprenylbenzoate decarboxylase: ubiD (AMEJIAPC_00783); flavin prenyltransferase: ubiX (AMEJIAPC_00924).
4) 2-Polyprenylphenol <=> 2-Polyprenyl-6-hydroxyphenol. Reaction R08768.
5) 2-Polyprenyl-6-hydroxyphenol <=> 2-Polyprenyl-6-methoxyphenol. 2-Polyprenyl-6-hydroxyphenol + S-Adenosyl-L-methionine <=> 2-Polyprenyl-6-methoxyphenol + S-Adenosyl-L-homocysteine (R08769, EC 2.1.1.222). Catalysed by 2-polyprenyl-6-hydroxyphenyl methylase / 3-demethylubiquinone-9 3-methyltransferase: ubiG (AMEJIAPC_03450).
6) 2-Polyprenyl-6-methoxyphenol <=> 2-Methoxy-6-all-trans-polyprenyl-1,4-benzoquinol. 2-Polyprenyl-6-methoxyphenol + Oxygen <=> 2-Methoxy-6-all-trans-polyprenyl-1,4-benzoquinol + H2O (R12658, EC 1.14.13.-). Catalysed by 2-octaprenyl-6-methoxyphenol hydroxylase: ubiL (AMEJIAPC_00193).
7) 2-Methoxy-6-all-trans-polyprenyl-1,4-benzoquinol <=> 5-Methoxy-2-methyl-3-(all-trans-polyprenyl)benzene-1,4-diol. S-Adenosyl-L-methionine + 2-Methoxy-6-all-trans-polyprenyl-1,4-benzoquinol <=> S-Adenosyl-L-homocysteine + 5-Methoxy-2-methyl-3-(all-trans-polyprenyl)benzene-1,4-diol (R09737, EC 2.1.1.201). Catalysed by demethylmenaquinone methyltransferase / 2-methoxy-6-polyprenyl-1,4-benzoquinol methylase: ubiE (AMEJIAPC_04237).
8) 5-Methoxy-2-methyl-3-(all-trans-polyprenyl)benzene-1,4-diol <=> 3-Demethylubiquinol. Reaction R12067.
9) 3-Demethylubiquinol <=> Ubiquinol. S-Adenosyl-L-methionine + 3-Demethylubiquinol <=> S-Adenosyl-L-homocysteine + Ubiquinol (R12657, EC 2.1.1.64). Catalysed by 2-polyprenyl-6-hydroxyphenyl methylase / 3-demethylubiquinone-9 3-methyltransferase: ubiG.

Adenine ribonucleotide degradation, AMP => Urate (module M00958, partly present)
1) AMP <=> IMP. Reaction R00181.
2) IMP <=> Inosine. IMP + H2O <=> Inosine + Orthophosphate (R01126, EC 3.1.3.5). Catalysed by 5'/3'-nucleotidase: surE (AMEJIAPC_02828).
3) From the substrate of step 1: AMP <=> Adenosine. AMP + H2O <=> Adenosine + Orthophosphate (R00183, EC 3.1.3.5). Catalysed by 5'/3'-nucleotidase: surE.
4) Adenosine <=> Inosine. Adenosine + H2O <=> Inosine + Ammonia (R01560, EC 3.5.4.4). Catalysed by purine-nucleoside/S-methyl-5'-thioadenosine phosphorylase / adenosine deaminase: yfiH (AMEJIAPC_03925).
5) Inosine <=> Hypoxanthine. Inosine + Orthophosphate <=> Hypoxanthine + alpha-D-Ribose 1-phosphate (R01863, EC 2.4.2.1). Catalysed by purine-nucleoside/S-methyl-5'-thioadenosine phosphorylase / adenosine deaminase: yfiH.
6) Hypoxanthine <=> Xanthine. Hypoxanthine + NAD+ + H2O <=> Xanthine + NADH + H+ (R01768, EC 1.17.1.4). Catalysed by xanthine dehydrogenase YagR molybdenum-binding subunit: paoC (AMEJIAPC_02857); xanthine dehydrogenase YagS FAD-binding subunit: paoB (AMEJIAPC_02858).
7) Xanthine <=> Urate. Xanthine + NAD+ + H2O <=> Urate + NADH + H+ (R02103, EC 1.17.1.4). Catalysed by xanthine dehydrogenase YagR molybdenum-binding subunit: paoC; xanthine dehydrogenase YagS FAD-binding subunit: paoB.

NAD biosynthesis, tryptophan => quinolinate => NAD (module M00912, partly present)
1) L-Tryptophan <=> L-Formylkynurenine. L-Tryptophan + Oxygen <=> L-Formylkynurenine (R00678, EC 1.13.11.11). Catalysed by tryptophan 2,3-dioxygenase: kynA (AMEJIAPC_01263).
2) L-Formylkynurenine <=> L-Kynurenine. L-Formylkynurenine + H2O <=> Formate + L-Kynurenine (R01959, EC 3.5.1.9). Catalysed by arylformamidase: kynB (AMEJIAPC_01953).
3) L-Kynurenine <=> 3-Hydroxy-L-kynurenine. Reaction R01960.
4) 3-Hydroxy-L-kynurenine <=> 3-Hydroxyanthranilate. 3-Hydroxy-L-kynurenine + H2O <=> 3-Hydroxyanthranilate + L-Alanine (R02668, EC 3.7.1.3). Catalysed by kynureninase: kynU (AMEJIAPC_01954).
5) 3-Hydroxyanthranilate <=> 2-Amino-3-carboxymuconate semialdehyde. Reaction R02665.
6) 2-Amino-3-carboxymuconate semialdehyde <=> Quinolinate. Quinolinate + H2O <=> 2-Amino-3-carboxymuconate semialdehyde (R04293). Non-enzymatic.
7) Quinolinate <=> Nicotinate D-ribonucleotide. Reaction R03348 (nadC), as in step 3 of module M00115.
8) Nicotinate D-ribonucleotide <=> Deamino-NAD+. Reaction R03005 (nadD, nadR), as in step 4 of module M00115.
9) Deamino-NAD+ <=> NAD+. Reaction R00257 (nadE), as in step 5 of module M00115.

Thiamine biosynthesis, prokaryotes, AIR (+ DXP/glycine) => TMP/TPP (module M00895, partly present)
1) Sulfur-carrier protein <=> Adenylyl-[sulfur-carrier protein]. Reaction R07459.
2) Adenylyl-[sulfur-carrier protein] <=> Thiocarboxy-[sulfur-carrier protein]. Reaction R07461.
3) New starting compound: Glycine <=> Iminoglycine. Glycine + Oxygen <=> Iminoglycine + Hydrogen peroxide (R07463, EC 1.4.3.19). Catalysed by glycine oxidase: mnmC_3 (AMEJIAPC_02363).
4) 1-Deoxy-D-xylulose 5-phosphate + Iminoglycine + Thiocarboxy-[sulfur-carrier protein] <=> 2-[(2R,5Z)-2-Carboxy-4-methylthiazol-5(2H)-ylidene]ethyl phosphate. 1-Deoxy-D-xylulose 5-phosphate + Iminoglycine + Thiocarboxy-[sulfur-carrier protein] <=> 2-[(2R,5Z)-2-Carboxy-4-methylthiazol-5(2H)-ylidene]ethyl phosphate + Sulfur-carrier protein + 2 H2O (R10247, EC 2.8.1.10). Catalysed by thiazole synthase: thiG (AMEJIAPC_02520).
5) 2-[(2R,5Z)-2-Carboxy-4-methylthiazol-5(2H)-ylidene]ethyl phosphate <=> 2-(2-Carboxy-4-methylthiazol-5-yl)ethyl phosphate. Reaction R09977.
6) New starting compound: Aminoimidazole ribotide <=> 4-Amino-2-methyl-5-(phosphooxymethyl)pyrimidine. Aminoimidazole ribotide + S-Adenosyl-L-methionine <=> 4-Amino-2-methyl-5-(phosphooxymethyl)pyrimidine + 5'-Deoxyadenosine + L-Methionine + Formate + CO (R03472, EC 4.1.99.17). Catalysed by phosphomethylpyrimidine synthase: thiC (AMEJIAPC_02786).
7) 4-Amino-2-methyl-5-(phosphooxymethyl)pyrimidine <=> 4-Amino-5-hydroxymethyl-2-methylpyrimidine diphosphate. ATP + 4-Amino-2-methyl-5-(phosphooxymethyl)pyrimidine <=> ADP + 4-Amino-5-hydroxymethyl-2-methylpyrimidine diphosphate (R04509, EC 2.7.4.7). Catalysed by hydroxymethylpyrimidine/phosphomethylpyrimidine kinase: thiD (AMEJIAPC_04172).
8) 4-Amino-5-hydroxymethyl-2-methylpyrimidine diphosphate + 2-(2-Carboxy-4-methylthiazol-5-yl)ethyl phosphate <=> Thiamin monophosphate. 4-Amino-5-hydroxymethyl-2-methylpyrimidine diphosphate + 2-(2-Carboxy-4-methylthiazol-5-yl)ethyl phosphate <=> Thiamin monophosphate + Diphosphate + CO2 (R10712, EC 2.5.1.3). Catalysed by thiamine-phosphate pyrophosphorylase: thiE_1 (AMEJIAPC_03435), thiE_2 (AMEJIAPC_04153).
9) Thiamin monophosphate <=> Thiamin diphosphate. ATP + Thiamin monophosphate <=> ADP + Thiamin diphosphate (R00617, EC 2.7.4.16). Catalysed by thiamine-monophosphate kinase: thiL (AMEJIAPC_01825).

Formaldehyde assimilation, serine pathway (module M00346, partly present)
1) Glycine <=> L-Serine. 5,10-Methylenetetrahydrofolate + Glycine + H2O <=> Tetrahydrofolate + L-Serine (R00945, EC 2.1.2.1). Catalysed by glycine hydroxymethyltransferase: glyA2 (AMEJIAPC_01818).
2) L-Serine <=> Hydroxypyruvate. Reaction R00588.
3) Hydroxypyruvate <=> D-Glycerate. Reaction R01388.
4) D-Glycerate <=> 2-Phospho-D-glycerate. Reaction R08572.
5) 2-Phospho-D-glycerate <=> Phosphoenolpyruvate. Reaction R00658 (eno), as in step 2 of module M00003.
6) Phosphoenolpyruvate <=> Oxaloacetate. Orthophosphate + Oxaloacetate <=> H2O + Phosphoenolpyruvate + CO2 (R00345, EC 4.1.1.31). Catalysed by phosphoenolpyruvate carboxylase: ppc (AMEJIAPC_02617).
7) Oxaloacetate <=> (S)-Malate. Reaction R00342 (mdh), as in step 6 of module M00012.
8) (S)-Malate <=> L-Malyl-CoA. Reaction R01256.
9) L-Malyl-CoA <=> Glyoxylate. Reaction R00473 (mcl), as in step 5 of module M00012.
10) Glyoxylate <=> Glycine. Reaction R00588.

Pyridoxal phosphate biosynthesis, erythrose-4P => pyridoxal-P (module M00124, partly present)
1) D-Erythrose 4-phosphate <=> 4-Phospho-D-erythronate. Reaction R01825.
2) 4-Phospho-D-erythronate <=> 2-Oxo-3-hydroxy-4-phosphobutanoate. Reaction R04210.
3) 2-Oxo-3-hydroxy-4-phosphobutanoate <=> O-Phospho-4-hydroxy-L-threonine. O-Phospho-4-hydroxy-L-threonine + 2-Oxoglutarate <=> 2-Oxo-3-hydroxy-4-phosphobutanoate + L-Glutamate (R05085, EC 2.6.1.52). Catalysed by phosphoserine aminotransferase: serC.
4) O-Phospho-4-hydroxy-L-threonine <=> 2-Amino-3-oxo-4-phosphonooxybutyrate. O-Phospho-4-hydroxy-L-threonine + NAD+ <=> 2-Amino-3-oxo-4-phosphonooxybutyrate + NADH + H+ (R05681, EC 1.1.1.262). Catalysed by 4-hydroxythreonine-4-phosphate dehydrogenase: pdxA (AMEJIAPC_02097).
5) 2-Amino-3-oxo-4-phosphonooxybutyrate <=> 3-Amino-2-oxopropyl phosphate. 2-Amino-3-oxo-4-phosphonooxybutyrate <=> 3-Amino-2-oxopropyl phosphate + CO2 (R07406, EC 1.1.1.262). Catalysed by 4-hydroxythreonine-4-phosphate dehydrogenase: pdxA.
6) 3-Amino-2-oxopropyl phosphate <=> Pyridoxine phosphate. 3-Amino-2-oxopropyl phosphate + 1-Deoxy-D-xylulose 5-phosphate <=> Pyridoxine phosphate + Orthophosphate + 2 H2O (R05838, EC 2.6.99.2). Catalysed by pyridoxine 5-phosphate synthase: pdxJ (AMEJIAPC_02555).
